Caprolactam degradation in Xanthomonas axonopodis pv. citri (strain 306)
Subsystem of Path2Models BMID000000141738, a genome-scale metabolic model of Xanthomonas axonopodis pv. citri (strain 306). It holds 4 reactions and 7 genes.
The model assigns no subsystems; reactions are grouped by the KEGG pathway of their KEGG reaction, so a group may be only a fragment of its pathway. Arrows are two-way because the pipeline did not curate directions.

- H(+) + NADH(2-) + 3-oxoadipyl-CoA(5-) <=> 3-hydroxyadipyl-CoA + NAD(+) in the intracellular. (S)-3-hydroxyacyl-CoA:NAD+ oxidoreductase (EC 1.1.1.157, 1.1.1.35), encoded by XAC1318 or MetaCyc_GH55_1318_MONOMER or MetaCyc_GH55_1850_MONOMER or MetaCyc_GH55_2013_MONOMER.
- H2O + 2,3-didehydroadipoyl-CoA <=> 3-hydroxyadipyl-CoA in the intracellular. (3S)-3-hydroxyacyl-CoA hydro-lyase (EC 4.2.1.17), encoded by XAC1318.
- H2O + NADP(+) + 6-oxohexanoate <=> 2 H(+) + adipate(2-) + NADPH in the intracellular. 6-oxohexanoate:NADP oxidoreductase (EC 1.2.1.4, 1.2.1.63), encoded by XAC2546.
- H2O + hexano-6-lactone <=> H(+) + 6-hydroxyhexanoate in the intracellular. epsilon-Caprolactone lactonohydrolase (EC 3.1.1.-, 3.1.1.17), encoded by XAC0548 or XAC4248.